Selenoamino acid metabolism in an organism or community that the file does not name
Subsystem of SRR9274899.asm1 (Gibbons-Lab/2021_microbiome_course_data), a genome-scale metabolic model of an organism or community that the file does not name. It holds 4 reactions and 5 genes.
The model file names no subsystems; reactions are grouped by the subsystem or pathway that their identifiers have in BiGG, VMH, KEGG or MetaCyc, so a group may be only a fragment of its pathway.

reaction | equation | compartment | EC | gene rule | PMID
SELADT: Selenate adenylyltransferase | ATP + H+ + Selenate => Adenylylselenate + Diphosphate | cytosol | 2.7.7.4 | k141_54_128 or (k141_54_129 and k141_54_130) | -
ADSELK: Adenylyl-selenate kinase | Adenylylselenate + ATP => 3'-Phosphoadenylylselenate + ADP + H+ | cytosol | 2.7.1.25 | k141_54_128 or (k141_54_129 and k141_54_130) | -
ACSERL: O3-Acetyl-L-serine acetate-lyase (adding hydrogen sulfide), cytosol | O-Acetyl-L-serine + Selenide => Acetate + Selenocysteine | cytosol | 2.5.1.47 | k141_15_140 | -
SELCYSLY3: Selenocysteine lyase (nadph) | NADPH + Selenocysteine => L-Alanine + NADP+ + Selenide | cytosol | - | k141_53_141 | -

Genes: k141_15_140, k141_54_128, k141_54_129, k141_54_130, k141_53_141